# Oleic Acid Oxidation (SMP0466844)

Organism: Pseudomonas oleovorans MOIL14HWK12
Category: Metabolite Pathway / Metabolic
Propagated by homology from SMP0002039

## Summary
The process of oleic acid B-oxidation starts with a 2-trans,5-cis-tetradecadienoyl-CoA that can be either be processed by an enoyl-CoA hydratase by interacting with a water molecules resulting in a 3-hydroxy-5-cis-tetradecenoyl-CoA, which can be oxidized in the fatty acid beta-oxidation. On the other hand 2-trans,5-cis-tetradecadienoyl-CoA can become a 3-trans,5-cis-tetradecadienoyl-CoA through a isomerase. This results interact with a water molecule through a acyl-CoA thioesterase resulting in a hydrogen ion, a coenzyme A and a 3,5-tetradecadienoate